One subsystem of AGORA2 Lactobacillus crispatus 125 2 CHN, a genome-scale metabolic model of Lactobacillus crispatus 125 2 CHN, version 2.01: 7 reactions and 7 genes.
Reactions are grouped by the subsystem they have in other AGORA2 strains.

reaction | equation | compartment | EC | gene rule | PMID
D-Fructose 1-Phosphate D-Glyceraldehyde-3-Phosphate-Lyase | D-Fructose 1-phosphate <-> Dihydroxyacetone phosphate + D-Glyceraldehyde | cytoplasm | 4.1.2.13 | 575595.3.peg.985 | -
Hexokinase (D-Mannose:ATP) | ATP + D-Mannose -> ADP + H+ + D-Mannose 6-phosphate | cytoplasm | 2.7.1.1, 2.7.1.7 | - | -
Mannose-6-Phosphate Isomerase | D-Mannose 6-phosphate <-> D-Fructose 6-phosphate | cytoplasm | 5.3.1.8 | 575595.3.peg.1336 or 575595.3.peg.732 | -
D-Fructose-6-phosphate D-erythrose-4-phosphate-lyase | D-Fructose 6-phosphate + phosphate -> Acetyl phosphate + D-Erythrose 4-phosphate + H2O | cytoplasm | 4.1.2.22 | 575595.3.peg.1703 or 575595.3.peg.1965 | -
mannitol-1-phosphate 5-dehydrogenase | D-Mannitol 1-phosphate + NAD+ <-> D-Fructose 6-phosphate + H+ + NADH | cytoplasm | 1.1.1.17 | 575595.3.peg.1924 | -
Phosphomannomutase | D-Mannose 1-phosphate <-> D-Mannose 6-phosphate | cytoplasm | 5.4.2.8 | 575595.3.peg.113 | -
Hexokinase (D-Fructose:ATP) | ATP + D-Fructose -> ADP + D-Fructose 6-phosphate + H+ | cytoplasm | 2.7.1.1, 2.7.1.4 | - | -

Subsystem: Fructose and mannose metabolism